One carbon pool by folate in an organism or community that the file does not name
Subsystem of iMF721 4 April 2014 (combogenomics/SyntheticMicrobialLoop), a genome-scale metabolic model of an organism or community that the file does not name. It holds 10 reactions and 8 genes.
The model file names no subsystems; reactions are grouped by the subsystem or pathway that their identifiers have in BiGG, VMH, KEGG or MetaCyc, so a group may be only a fragment of its pathway.

1. 5-methyltetrahydrofolate:NAD+ oxidoreductase, EC 1.5.1.20
   NAD + 5-Methyltetrahydrofolate ⇌ NADH + H+ + 5-10-Methylenetetrahydrofolate  (cytosol)
   Genes: AUTOCOMPLETION

2. 5,10-methylenetetrahydrofolate:NADP+ oxidoreductase, EC 1.5.1.5
   NADP + 5-10-Methylenetetrahydrofolate ⇌ NADPH + 5-10-Methenyltetrahydrofolate  (cytosol)
   Genes: PSHAa2064

3. 5,10-Methenyltetrahydrofolate 5-hydrolase(decyclizing), EC 6.3.4.3
   H2O + 5-10-Methenyltetrahydrofolate ⇌ H+ + 10-Formyltetrahydrofolate  (cytosol)
   Genes: PSHAa2064

4. 10-Formyltetrahydrofolate:L-methionyl-tRNA N-formyltransferase, EC 2.1.2.9
   10-Formyltetrahydrofolate + L-Methionyl-tRNA ⇌ H+ + Tetrahydrofolate + N-Formylmethionyl-tRNA  (cytosol)
   Genes: PSHAa0022

5. 5,6,7,8-Tetrahydrofolate:NADP+ oxidoreductase, EC 1.5.1.3
   NADP + Tetrahydrofolate ⇌ NADPH + H+ + Dihydrofolate  (cytosol)
   Genes: (PSHAa2653) or (PSHAa0074)

6. Dihydrofolate:NADP+ oxidoreductase, EC 1.5.1.3
   NADP + Dihydrofolate ⇌ NADPH + H+ + Folate  (cytosol)
   Genes: (PSHAa2653) or (PSHAa0074)

7. (2) H+ + Tetrahydrofolate + N-Formyl-GAR => H2O + 5-10-Methenyltetrahydrofolate + GAR, EC 2.1.2.2
   2 H+ + Tetrahydrofolate + N-Formyl-GAR ⇌ H2O + 5-10-Methenyltetrahydrofolate + GAR  (cytosol)
   Genes: GapFill

8. S-Aminomethyldihydrolipoylprotein:(6S)-tetrahydrofolate, EC 2.1.2.10
   H2O + 5-10-Methenyltetrahydrofolate ⇌ H+ + 5-Formyltetrahydrofolate  (cytosol)
   Genes: PSHAa2475

9. 5-Formyltetrahydrofolate cyclo-ligase (ADP-forming), EC 6.3.3.2
   ATP + 5-Formyltetrahydrofolate → ADP + Phosphate_HO4P + 5-10-Methenyltetrahydrofolate  (cytosol)
   Genes: PSHAa0668

10. 5-methyltetrahydrofolate:NADP+ oxidoreductase, EC 1.5.1.20
   NADP + 5-Methyltetrahydrofolate ⇌ NADPH + 5-10-Methylenetetrahydrofolate + H+  (cytosol)
   Genes: GapFill

Genes: PSHAa2064, PSHAa0668, PSHAa2653, PSHAa0074, AUTOCOMPLETION, PSHAa0022, PSHAa2475, GapFill